Saccharomyces cerevisiae-M-839.6428285154682 (SandraCastilloPriego/CarveFungi): Nicotinate and nicotinamide metabolism
Organism: Saccharomyces cerevisiae
14 reactions and 12 genes.
The model file names no subsystems; reactions are grouped by the subsystem or pathway that their identifiers have in BiGG, VMH, KEGG or MetaCyc, so a group may be only a fragment of its pathway.

reaction | equation | compartment | EC | gene rule | PMID
N-Ribosylnicotinamide:orthophosphate ribosyltransferase (2.4.2.1) | hydrogenphosphate + N-ribosylnicotinamide <=> H+ + nicotinamide + alpha-D-ribose 1-phosphate(2-) | cytosol | 2.4.2.1 | NP_013310.1 | -
Nicotinamide amidohydrolase (3.5.1.19) | water + nicotinamide => ammonium + nicotinate | cytosol | 3.5.1.19 | NP_011478.3 | -
Nicotinate D-ribonucleoside:orthophosphate ribosyltransferase (2.4.2.1) | H+ + nicotinate + alpha-D-ribose 1-phosphate(2-) <=> D-ribosylnicotinate + hydrogenphosphate | cytosol | 2.4.2.1 | NP_013310.1 | -
ATP:D-ribosylnicotinate 5-phosphotransferase (2.7.1.173) | ATP(4-) + D-ribosylnicotinate => ADP(3-) + H+ + nicotinate D-ribonucleotide(2-) | cytosol | 2.7.1.173 | NP_014270.1 | -
Nicotinate-nucleotide:pyrophosphate phosphoribosyltransferase (carboxylating) | nicotinate D-ribonucleotide(2-) + diphosphate(3-) + carbon dioxide <=> quinolinate(2-) + 5-O-phosphonato-alpha-D-ribofuranosyl diphosphate(5-) + 2 H+ | cytosol | 2.4.2.19 | NP_602317.3 | -
5-phospho-D-ribose 1-diphosphate:nicotinate ligase (ADP. diphosphate-forming) (6.3.4.21) | ATP(4-) + water + nicotinate + 5-O-phosphonato-alpha-D-ribofuranosyl diphosphate(5-) => ADP(3-) + nicotinate D-ribonucleotide(2-) + hydrogenphosphate + diphosphate(3-) | cytosol | 6.3.4.21 | NP_014852.1 | -
ATP:nicotinamide-nucleotide adenylyltransferase (2.7.7.1|2.7.7.18) | ATP(4-) + H+ + nicotinate D-ribonucleotide(2-) => deamido-NAD(2-) + diphosphate(3-) | cytosol | 2.7.7.1, 2.7.7.18 | NP_011524.1 or NP_013432.1 | -
Deamido-NAD+:L-glutamine amido-ligase (AMP-forming) (6.3.5.1) | ATP(4-) + deamido-NAD(2-) + L-glutamine zwitterion + water => AMP(2-) + L-glutamate + H+ + NAD(1-) + diphosphate(3-) | cytosol | 6.3.5.1 | NP_011941.1 | -
ATP:NAD+ 2'-phosphotransferase (2.7.1.23) | ATP(4-) + NAD(1-) => ADP(3-) + H+ + NADP(3-) | cytosol | 2.7.1.23 | NP_012583.1 or NP_010873.1 | -
NAD+ phosphohydrolase (3.6.1.9|3.6.1.22) | water + NAD(1-) => AMP(2-) + 2 H+ + NMN(-) | cytosol | 3.6.1.9, 3.6.1.22 | NP_011448.3 | -
ATP:nicotinamide-nucleotide adenylyltransferase (2.7.7.1|2.7.7.18) | ATP(4-) + H+ + NMN(-) => NAD(1-) + diphosphate(3-) | cytosol | 2.7.7.1, 2.7.7.18 | NP_011524.1 or NP_013432.1 | -
nicotinate D-ribonucleoside ribohydrolase (3.2.2.3) | water + D-ribosylnicotinate <=> H+ + nicotinate + D-ribose | cytosol | 3.2.2.3 | NP_010688.4 | -
ATP:N-ribosylnicotinamide 5'-phosphotransferase (2.7.1.22) | ATP(4-) + N-ribosylnicotinamide => ADP(3-) + H+ + NMN(-) | cytosol | 2.7.1.22 | NP_014270.1 | -
ATP:nicotinamide-nucleotide adenylyltransferase (2.7.7.1|2.7.7.18) | ATP(4-) + H+ + NMN(-) => NAD(1-) + diphosphate(3-) | nucleus | 2.7.7.1, 2.7.7.18 | NP_011524.1 or NP_013432.1 | -

Genes: NP_013310.1, NP_602317.3, NP_014270.1, NP_012583.1, NP_010873.1, NP_011524.1, NP_013432.1, NP_010688.4, NP_011478.3, NP_011448.3, NP_014852.1, NP_011941.1